One subsystem of Oscillatoria-nigro-viridis (paromita98/RECONSTRUCTION-OF-GENOME-SCALE-METABOLIC-MODEL), a genome-scale metabolic model of an organism or community that the file does not name: 3 reactions and 1 gene.

1. 5-Methylthio-5-deoxy-D-ribose-1-phosphate ketol-isomerase, EC 5.3.1.23
   methylthioribose-1-phosphate ⇌ methylthioribulose-1-phosphate  (cytosol)
   Genes: NC_019729_1_1011361_1010303
   KEGG R04420; MetaNetX MNXR101759

2. S-methyl-5-thioribose-1-phosphate isomerase, EC 5.3.1.23
   5-Deoxyribose-1-phosphate ⇌ 5-deoxy-D-ribulose-1-phosphate-c0  (cytosol)
   Genes: NC_019729_1_1011361_1010303

3. 5-deoxyribulose-1-phosphate aldolase, EC 4.1.2.62
   5-deoxy-D-ribulose-1-phosphate-c0 ⇌ Acetaldehyde + Glycerone-phosphate  (cytosol)

Subsystem: 5'-deoxyadenosine degradation II